Cell wall biosynthesis in Bacteroides thetaiotaomicron VPI-5482
Subsystem of AGORA 1.03 Bacteroides thetaiotaomicron VPI-5482, a genome-scale metabolic model of Bacteroides thetaiotaomicron VPI-5482. It holds 40 reactions and 26 genes.

1. CDP-glycerol polyglycerophosphate glycerophosphotransferase (CDPGLYCGPT)
   N-Acetyl-beta-D-mannosaminyl-1,4-N-acetyl-D- glucosaminyldiphosphoundecaprenol + 45 CDPglycerol <-> 45 CMP + 45 H+ + Prenol-45n teichoic acid  (cytosol)
   Genes: 6666666.58896.peg.1827 or 6666666.58896.peg.1760

2. glucosamine-1-phosphate N-acetyltransferase (G1PACT), EC 2.3.1.157, 2.3.1.4
   Acetyl-CoA + D-Glucosamine 1-phosphate -> N-Acetyl-D-glucosamine 1-phosphate + CoA + H+  (cytosol)
   Genes: 6666666.58896.peg.547

3. glutamine synthetase (uaaAgld) (GLNSP1), EC 6.3.1.2
   ATP + Ammonium + Undecaprenyl-diphospho-N-acetylmuramoyl-(N-acetylglucosamine)-L-alanyl-D-glutamyl-L-lysyl-D-alanyl-D-alanine -> ADP + H+ + phosphate + Undecaprenyl-diphospho-N-acetylmuramoyl-(N-acetylglucosamine)-L-alanyl-D-glutaminyl-L-lysyl-D-alanyl-D-alanine  (cytosol)
   Genes: 6666666.58896.peg.828

4. phosphoglucosamine mutase (PGAMT), EC 5.4.2.10
   D-Glucosamine 1-phosphate <-> D-Glucosamine 6-phosphate  (cytosol)
   Genes: 6666666.58896.peg.4207

5. Stearoyl-glycerol-3-phosphate O-acyltransferase (SGAT)
   Glycerol 3-phosphate + Stearoyl-CoA (n-C18:0CoA) -> 1-octadecanoyl-sn-glycerol 3-phosphate + CoA  (cytosol)

6. DTDP-4-Dehydrorhamnose 3, 5-Epimerase (TDPDRE), EC 5.1.3.13
   dTDP-4-dehydro-6-deoxy-alpha-D-glucose(2-) -> dTDP-4-dehydro-6-deoxy-L-mannose(2-)  (cytosol)
   Genes: 6666666.58896.peg.875 or 6666666.58896.peg.486 or 6666666.58896.peg.1436 or 6666666.58896.peg.1425

7. myristoyl-lipoteichoic acid synthesis (n=24), linked, unsubstituted (TECA1S140)
   24 CDPglycerol + Diglucosyl-1,2 dimyristoylglycerol <-> 24 CMP + 24 H+ + Myristoyllipoteichoic acid (n=24), linked, unsubstituted  (cytosol)
   Genes: 6666666.58896.peg.1827 or 6666666.58896.peg.1760

8. myristoyl-lipoteichoic acid synthesis (n=24), linked, N-acetylglucosamine substituted (TECA5S140)
   Myristoyllipoteichoic acid (n=24), linked, unsubstituted + 24 UDP-N-acetyl-alpha-D-glucosamine(2-) <-> 24 H+ + Myristoyllipoteichoic acid (n=24), linked, N-acetyl-D-glucosamine + 24 UDP  (cytosol)
   Genes: 6666666.58896.peg.62 or 6666666.58896.peg.417 or 6666666.58896.peg.3084 or 6666666.58896.peg.1426

9. palmitoyl-lipoteichoic acid synthesis (n=24), linked, unsubstituted (TECA1S160)
   24 CDPglycerol + Diglucosyl-1,2 dipalmitoylglycerol <-> 24 CMP + 24 H+ + Palmitoyllipoteichoic acid (n=24), linked, unsubstituted  (cytosol)
   Genes: 6666666.58896.peg.1827 or 6666666.58896.peg.1760

10. palmitoyl-lipoteichoic acid synthesis (n=24), linked, N-acetylglucosamine substituted (TECA5S160)
   Palmitoyllipoteichoic acid (n=24), linked, unsubstituted + 24 UDP-N-acetyl-alpha-D-glucosamine(2-) <-> 24 H+ + Palmitoyllipoteichoic acid (n=24), linked, N-acetyl-D-glucosamine + 24 UDP  (cytosol)
   Genes: 6666666.58896.peg.62 or 6666666.58896.peg.417 or 6666666.58896.peg.3084 or 6666666.58896.peg.1426

11. stearoyl-lipoteichoic acid synthesis (n=24), linked, unsubstituted (TECA1S180)
   24 CDPglycerol + Diglucosyl-1,2 distearoylglycerol <-> 24 CMP + 24 H+ + Stearoyllipoteichoic acid (n=24), linked, unsubstituted  (cytosol)
   Genes: 6666666.58896.peg.1827 or 6666666.58896.peg.1760

12. stearoyl-lipoteichoic acid synthesis (n=24), linked, N-acetylglucosamine substituted (TECA5S180)
   Stearoyllipoteichoic acid (n=24), linked, unsubstituted + 24 UDP-N-acetyl-alpha-D-glucosamine(2-) <-> 24 H+ + Stearoyllipoteichoic acid (n=24), linked, N-acetyl-D-glucosamine + 24 UDP  (cytosol)
   Genes: 6666666.58896.peg.62 or 6666666.58896.peg.417 or 6666666.58896.peg.3084 or 6666666.58896.peg.1426

13. anteisopentadecanoyl-lipoteichoic acid synthesis (n=24), linked, unsubstituted (TECA1SAI15)
   24 CDPglycerol + Diglucosyl-1,2 dianteisopentadecanoylglycerol <-> Anteisopentadecanoyllipoteichoic acid (n=24), linked, unsubstituted + 24 CMP + 24 H+  (cytosol)
   Genes: 6666666.58896.peg.1827 or 6666666.58896.peg.1760

14. anteisopentadecanoyl-lipoteichoic acid synthesis (n=24), linked, N-acetylglucosamine substituted (TECA5SAI15)
   Anteisopentadecanoyllipoteichoic acid (n=24), linked, unsubstituted + 24 UDP-N-acetyl-alpha-D-glucosamine(2-) <-> Anteisopentadecanoyllipoteichoic acid (n=24), linked, N-acetyl-D-glucosamine + 24 H+ + 24 UDP  (cytosol)
   Genes: 6666666.58896.peg.62 or 6666666.58896.peg.417 or 6666666.58896.peg.3084 or 6666666.58896.peg.1426

15. anteisoheptadecanoyl-lipoteichoic acid synthesis (n=24), linked, unsubstituted (TECA1SAI17)
   24 CDPglycerol + Diglucosyl-1,2 dianteisoheptadecanoylglycerol <-> Anteisoheptadecanoyllipoteichoic acid (n=24), linked, unsubstituted + 24 CMP + 24 H+  (cytosol)
   Genes: 6666666.58896.peg.1827 or 6666666.58896.peg.1760

16. anteisoheptadecanoyl-lipoteichoic acid synthesis (n=24), linked, N-acetylglucosamine substituted (TECA5SAI17)
   Anteisoheptadecanoyllipoteichoic acid (n=24), linked, unsubstituted + 24 UDP-N-acetyl-alpha-D-glucosamine(2-) <-> Anteisoheptadecanoyllipoteichoic acid (n=24), linked, N-acetyl-D-glucosamine + 24 H+ + 24 UDP  (cytosol)
   Genes: 6666666.58896.peg.62 or 6666666.58896.peg.417 or 6666666.58896.peg.3084 or 6666666.58896.peg.1426

17. isotetradecanoyl-lipoteichoic acid synthesis (n=24), linked, unsubstituted (TECA1SI14)
   24 CDPglycerol + Diglucosyl-1,2 diisotetradecanoylglycerol <-> 24 CMP + 24 H+ + Isotetradecanoyllipoteichoic acid (n=24), linked, unsubstituted  (cytosol)
   Genes: 6666666.58896.peg.1827 or 6666666.58896.peg.1760

18. isotetradecanoyl-lipoteichoic acid synthesis (n=24), linked, N-acetylglucosamine substituted (TECA5SI14)
   Isotetradecanoyllipoteichoic acid (n=24), linked, unsubstituted + 24 UDP-N-acetyl-alpha-D-glucosamine(2-) <-> 24 H+ + Isotetradecanoyllipoteichoic acid (n=24), linked, N-acetyl-D-glucosamine + 24 UDP  (cytosol)
   Genes: 6666666.58896.peg.62 or 6666666.58896.peg.417 or 6666666.58896.peg.3084 or 6666666.58896.peg.1426

19. isopentadecanoyl-lipoteichoic acid synthesis (n=24), linked, unsubstituted (TECA1SI15)
   24 CDPglycerol + Diglucosyl-1,2 diisopentadecanoylglycerol <-> 24 CMP + 24 H+ + Isopentadecanoyllipoteichoic acid (n=24), linked, unsubstituted  (cytosol)
   Genes: 6666666.58896.peg.1827 or 6666666.58896.peg.1760

20. isopentadecanoyl-lipoteichoic acid synthesis (n=24), linked, N-acetylglucosamine substituted (TECA5SI15)
   Isopentadecanoyllipoteichoic acid (n=24), linked, unsubstituted + 24 UDP-N-acetyl-alpha-D-glucosamine(2-) <-> 24 H+ + Isopentadecanoyllipoteichoic acid (n=24), linked, N-acetyl-D-glucosamine + 24 UDP  (cytosol)
   Genes: 6666666.58896.peg.62 or 6666666.58896.peg.417 or 6666666.58896.peg.3084 or 6666666.58896.peg.1426

21. isohexadecanoyl-lipoteichoic acid synthesis (n=24), linked, unsubstituted (TECA1SI16)
   24 CDPglycerol + Diglucosyl-1,2 diisohexadecanoylglycerol <-> 24 CMP + 24 H+ + Isohexadecanoyllipoteichoic acid (n=24), linked, unsubstituted  (cytosol)
   Genes: 6666666.58896.peg.1827 or 6666666.58896.peg.1760

22. isohexadecanoyl-lipoteichoic acid synthesis (n=24), linked, N-acetylglucosamine substituted (TECA5SI16)
   Isohexadecanoyllipoteichoic acid (n=24), linked, unsubstituted + 24 UDP-N-acetyl-alpha-D-glucosamine(2-) <-> 24 H+ + Isohexadecanoyllipoteichoic acid (n=24), linked, N-acetyl-D-glucosamine + 24 UDP  (cytosol)
   Genes: 6666666.58896.peg.62 or 6666666.58896.peg.417 or 6666666.58896.peg.3084 or 6666666.58896.peg.1426

23. isoheptadecanoyl-lipoteichoic acid synthesis (n=24), linked, unsubstituted (TECA1SI17)
   24 CDPglycerol + Diglucosyl-1,2 diisoheptadecanoylglycerol <-> 24 CMP + 24 H+ + Isoheptadecanoyllipoteichoic acid (n=24), linked, unsubstituted  (cytosol)
   Genes: 6666666.58896.peg.1827 or 6666666.58896.peg.1760

24. isoheptadecanoyl-lipoteichoic acid synthesis (n=24), linked, N-acetylglucosamine substituted (TECA5SI17)
   Isoheptadecanoyllipoteichoic acid (n=24), linked, unsubstituted + 24 UDP-N-acetyl-alpha-D-glucosamine(2-) <-> 24 H+ + Isoheptadecanoyllipoteichoic acid (n=24), linked, N-acetyl-D-glucosamine + 24 UDP  (cytosol)
   Genes: 6666666.58896.peg.62 or 6666666.58896.peg.417 or 6666666.58896.peg.3084 or 6666666.58896.peg.1426

25. teichuronic acid n=45 unlinked GalNAc-GlcA repeated (TEICH45)
   45 UDP-N-acetyl-D-galactosamine(2-) + 45 UDP-D-glucuronate <-> 45 H+ + teichuronic acid (GlcA + GalNac, 45 repeating unit) + 45 UDP + 45 UMP  (cytosol)
   Genes: 6666666.58896.peg.1239

26. UDP-N-acetylenolpyruvoylglucosamine reductase (UAPGR), EC 1.3.1.98
   H+ + NADPH + UDP-N-acetyl-3-O-(1-carboxyvinyl)-D-glucosamine -> NADP+ + UDP-N-acetylmuramate  (cytosol)
   Genes: 6666666.58896.peg.1455

27. UDP-N-acetylmuramoyl-L-alanine synthetase (UAMAS), EC 6.3.2.8
   L-alanine + ATP + UDP-N-acetylmuramate -> ADP + H+ + phosphate + UDP-N-acetylmuramoyl-L-alanine  (cytosol)
   Genes: 6666666.58896.peg.3684

28. UDP-N-acetylmuramoyl-L-alanyl-D-glutamate synthetase (UAMAGS), EC 6.3.2.9
   ATP + D-Glutamate + UDP-N-acetylmuramoyl-L-alanine -> ADP + H+ + phosphate + UDP-N-acetylmuramoyl-L-alanyl-D-glutamate  (cytosol)
   Genes: 6666666.58896.peg.3687

29. UDP-N-acetylmuramoyl-L-alanyl-D-glutamyl-meso-2,6-diaminopimelate synthetase (UAAGDS), EC 6.3.2.13
   meso-2,6-Diaminoheptanedioate + ATP + UDP-N-acetylmuramoyl-L-alanyl-D-glutamate -> ADP + H+ + phosphate + UDP-N-acetylmuramoyl-L-alanyl-D-gamma-glutamyl-meso-2,6-diaminopimelate  (cytosol)
   Genes: 6666666.58896.peg.3690

30. UDP-N-acetylmuramoyl-L-alanyl-D-glutamyl-meso-2,6-diaminopimeloyl-D-alanyl-D-alanine synthetase (UGMDDS), EC 6.3.2.10
   D-Alanyl-D-alanine + ATP + UDP-N-acetylmuramoyl-L-alanyl-D-gamma-glutamyl-meso-2,6-diaminopimelate -> ADP + H+ + phosphate + UDP-N-acetylmuramoyl-L-alanyl-D-glutamyl-meso-2,6-diaminopimeloyl-D-alanyl-D-alanine  (cytosol)
   Genes: 6666666.58896.peg.3889 or 6666666.58896.peg.4370

31. phospho-N-acetylmuramoyl-pentapeptide-transferase (meso-2,6-diaminopimelate) (PAPPT3), EC 2.7.8.13
   Undecaprenyl phosphate + UDP-N-acetylmuramoyl-L-alanyl-D-glutamyl-meso-2,6-diaminopimeloyl-D-alanyl-D-alanine -> Undecaprenyl-diphospho-N-acetylmuramoyl-L-alanyl-D-glutamyl-meso-2,6-diaminopimeloyl-D-alanyl-D-alanine + UMP  (cytosol)
   Genes: 6666666.58896.peg.3689

32. UDP-N-acetylglucosamine-N-acetylmuramyl-(pentapeptide)pyrophosphoryl-undecaprenol N-acetylglucosamine transferase (UAGPT3), EC 2.4.1.227
   UDP-N-acetyl-alpha-D-glucosamine(2-) + Undecaprenyl-diphospho-N-acetylmuramoyl-L-alanyl-D-glutamyl-meso-2,6-diaminopimeloyl-D-alanyl-D-alanine -> H+ + Undecaprenyl-diphospho-N-acetylmuramoyl-(N-acetylglucosamine)-L-ala-D-glu-meso-2,6-diaminopimeloyl-D-ala-D-ala + UDP  (cytosol)
   Genes: 6666666.58896.peg.3685

33. glutamine synthetase (uaagmda) (GLNSP3), EC 6.3.1.2
   ATP + Ammonium + Undecaprenyl-diphospho-N-acetylmuramoyl-(N-acetylglucosamine)-L-ala-D-glu-meso-2,6-diaminopimeloyl-D-ala-D-ala -> ADP + H+ + phosphate + Undecaprenyl-diphospho-N-acetylmuramoyl-(N-acetylglucosamine)-L-alanyl-D-glutaminyl-meso-2,6-diaminopimeloyl-D-alanyl-D-alanine  (cytosol)
   Genes: 6666666.58896.peg.828

34. Peptidoglycan subunit synthesis (PEPGLY)
   Peptidoglycan polymer (n-1 subunits) + H+ + Undecaprenyl-diphospho-N-acetylmuramoyl-(N-acetylglucosamine)-L-ala-D-glu-meso-2,6-diaminopimeloyl-D-ala-D-ala -> Peptidoglycan polymer (n subunits) + CO2 + Undecaprenyl diphosphate  (cytosol)
   Genes: 6666666.58896.peg.176 or 6666666.58896.peg.2678

35. undecaprenyl-diphosphatase (UDCPDP)
   H2O + Undecaprenyl diphosphate -> H+ + phosphate + Undecaprenyl phosphate  (cytosol)
   Genes: 6666666.58896.peg.3434

36. UDP-N-acetylglucosamine:undecaprenylphosphate N-acetylglucosamine -1-phosphate transferase (ACGAMT)
   UDP-N-acetyl-alpha-D-glucosamine(2-) + Undecaprenyl phosphate -> UMP + Undecaprenyl diphospho N-acetyl-glucosamine  (cytosol)
   Genes: 6666666.58896.peg.62 or 6666666.58896.peg.417 or 6666666.58896.peg.3084 or 6666666.58896.peg.1426

37. phospho-N-acetylmuramoyl-pentapeptide-transferase (gamma-glutamate) (PAPPT2), EC 2.7.8.13
   UDP-N-acetylmuramoyl-L-alanyl-gamma-D-glutamyl-L-lysyl-D-alanyl-D-alanine + Undecaprenyl phosphate -> Undecaprenyl-diphospho-N-acetylmuramoyl-L-alanyl-gamma-D-glutamyl-L-lysyl-D-alanyl-D-alanine + UMP  (cytosol)
   Genes: 6666666.58896.peg.3689

38. UDP-N-acetylglucosamine-N-acetylmuramyl-(pentapeptide)pyrophosphoryl-undecaprenol N-acetylglucosamine transferase (UAGPT2), EC 2.4.1.227
   Undecaprenyl-diphospho-N-acetylmuramoyl-L-alanyl-gamma-D-glutamyl-L-lysyl-D-alanyl-D-alanine + UDP-N-acetyl-alpha-D-glucosamine(2-) -> H+ + Undecaprenyl-diphospho-N-acetylmuramoyl-(N-acetylglucosamine)-L-alanyl-gamma-D-glutamyl-L-lysyl-D-alanyl-D-alanine + UDP  (cytosol)
   Genes: 6666666.58896.peg.3685

39. glutamine synthetase (uaaGgla) (GLNSP2), EC 6.3.1.2, 6.3.5.-
   ATP + Ammonium + Undecaprenyl-diphospho-N-acetylmuramoyl-(N-acetylglucosamine)-L-alanyl-gamma-D-glutamyl-L-lysyl-D-alanyl-D-alanine -> ADP + H+ + phosphate + Undecaprenyl-diphospho-N-acetylmuramoyl-(N-acetylglucosamine)-L-alanyl-D-isoglutaminyl-L-lysyl-D-alanyl-D-alanine  (cytosol)
   Genes: 6666666.58896.peg.828

40. URFGTT, EC 2.1.1.163, 2.1.1.201
   2-Octaprenyl-6-methoxy-1,4-benzoquinone + S-Adenosyl-L-methionine -> 2-Octaprenyl-3-methyl-6-methoxy-1,4-benzoquinone + S-Adenosyl-L-homocysteine + H+  (cytosol)
   Genes: 6666666.58896.peg.897